Glycerolipid metabolism in Lacticaseibacillus casei 12A
Subsystem of Lactobacillus casei 12A (Tjmoutinho/Lactobacillus), a genome-scale metabolic model of Lacticaseibacillus casei 12A. It holds 3 reactions and 5 genes.
The model file names no subsystems; reactions are grouped by the subsystem or pathway that their identifiers have in BiGG, VMH, KEGG or MetaCyc, so a group may be only a fragment of its pathway.

- NAD + Glycerol <-> NADH + H+ + Glycerone in the cytosol. glycerol:NAD+ 2-oxidoreductase (EC 1.1.1.6), encoded by 1051650_._4_._peg_._2859 or 1051650_._4_._peg_._2859.
- ATP + Glycerol <-> ADP + H+ + Glycerol-3-phosphate in the cytosol. ATP:glycerol 3-phosphotransferase (EC 2.7.1.30), encoded by 1051650_._4_._peg_._2557 or 1051650_._4_._peg_._537.
- NAD + Glycerol <-> NADH + H+ + D-Glyceraldehyde in the cytosol. Glycerol:NAD+ oxidoreductase (EC 1.1.1.-, 1.1.1.1, 1.1.1.21), encoded by 1051650_._4_._peg_._2143 or 1051650_._4_._peg_._649.

Genes: 1051650_._4_._peg_._2859, 1051650_._4_._peg_._2557, 1051650_._4_._peg_._537, 1051650_._4_._peg_._2143, 1051650_._4_._peg_._649